Fatty acid degradation - Thermomonas sp. XSG
KEGG pathway thex00071
Organism: Thermomonas sp. XSG (Prokaryotes > Bacteria > other Gammaproteobacteria > Thermomonas)
Derived from the reference map by orthology, which does not show that the pathway is active here.
Only part of this genome's gene assignments is listed here.
Class: Metabolism > Lipid metabolism

Reactions
- 3-Oxohexanoyl-CoA <=> Butanoyl-CoA + Acetyl-CoA. Acetyl-CoA + Butanoyl-CoA <=> CoA + 3-Oxohexanoyl-CoA (R01177, EC 2.3.1.9). Catalysed by acetyl-CoA C-acetyltransferase: ICG51_001301, ICG51_002624.
- Acetoacetyl-CoA <=> Acetyl-CoA. 2 Acetyl-CoA <=> CoA + Acetoacetyl-CoA (R00238, EC 2.3.1.9). Catalysed by acetyl-CoA C-acetyltransferase: ICG51_001301, ICG51_002624.
